2702.455 (emmamglass/bacterialvaginosis_interactions): Propanoate metabolism
Organism: Gardnerella vaginalis
4 reactions and 4 genes.
The model file names no subsystems; reactions are grouped by the subsystem or pathway that their identifiers have in BiGG, VMH, KEGG or MetaCyc, so a group may be only a fragment of its pathway.
Identifiers like gva:HMPREF0424_0623 are KEGG genes, often of other species, which seem to stand in for this genome's matching genes.

reaction | equation | compartment | EC | gene rule | PMID
ATP:propanoate phosphotransferase | Propionate + ATP <-> ADP + Propionyl phosphate | cytosol | 2.7.2.1, 2.7.2.15 | gva:HMPREF0424_0623 | -
PTAALT-RXN | Phosphate + Propionyl-CoA <-> Propionyl phosphate + CoA | cytosol | 2.3.1.-, 2.3.1.222, 2.3.1.8 | gva:HMPREF0424_0624 | -
2-Hydroxybutyrate:NAD+ oxidoreductase | 2-Hydroxybutyrate + NAD <-> NADH + H+ + 2-Oxobutyrate | cytosol | 1.1.1.27 | gva:HMPREF0424_0663 | -
2-Oxobutanoate formate lyase | 2-Oxobutyrate + CoA <-> Formate + Propionyl-CoA | cytosol | 2.3.1.-, 2.3.1.54 | gvg:HMPREF0421_20633 | -